Pyruvate Metabolism in an organism or community that the file does not name
Subsystem of workspaceFinalTests12thSep (franciscozorrilla/Chalmers-iGEM2018), a genome-scale metabolic model of an organism or community that the file does not name. It holds 7 reactions.

1. acetaldehyde dehydrogenase (acetylating)
   Acetaldehyde + CoA + NAD+ → Acetyl-CoA + NADH  (system)

2. acetyl-CoA carboxylase, EC 6.4.1.2
   Acetyl-CoA + ATP + CO2 + H2O → ADP + Malonyl-CoA + Phosphate  (system)

3. 2-isopropylmalate synthase
   3-Methyl-2-oxobutanoate + Acetyl-CoA + H2O → 3-Carboxy-3-hydroxy-4-methylpentanoate + CoA  (system)

4. pyruvate formate lyase, EC 2.3.1.54
   Acetyl-CoA + Formate → CoA + Pyruvate  (system)

5. malic enzyme
   CO2 + NADH + Pyruvate → L-Malate + NAD+  (system) Closed in the default model.

6. phosphotransacetylase, EC 2.3.1.8
   Acetyl phosphate + CoA ⇌ Acetyl-CoA + Phosphate  (system)

7. acetate kinase, EC 2.7.2.1
   Acetyl phosphate + ADP → Acetate + ATP  (system)